115544.0 (lanl/friendlyNets): Pantothenate and CoA biosynthesis
Organism: Parasporobacterium paucivorans
13 reactions and 9 genes.
The model file names no subsystems; reactions are grouped by the subsystem or pathway that their identifiers have in BiGG, VMH, KEGG or MetaCyc, so a group may be only a fragment of its pathway.

1. CoA:apo-[acyl-carrier-protein] pantetheinephosphotransferase, EC 2.7.8.-, 2.7.8.7
   apo-ACP + CoA ⇌ Adenosine 3-5-bisphosphate + ACP  (cytosol)
   Genes: SHI87532.1

2. ATP:pantothenate 4'-phosphotransferase, EC 2.7.1.33
   PAN + ATP → ADP + H+ + 4-phosphopantothenate  (cytosol)
   Genes: SHJ49436.1

3. (R)-4'-Phosphopantothenate:L-cysteine ligase, EC 6.3.2.5
   CTP + L-Cysteine + 4-phosphopantothenate → (R)-4'-Phosphopantothenoyl-L-cysteine + PPi + CMP + 2 H+  (cytosol)
   Genes: SHI37295.1

4. N-[(R)-4'-Phosphopantothenoyl]-L-cysteine carboxy-lyase, EC 4.1.1.36
   H+ + (R)-4'-Phosphopantothenoyl-L-cysteine → CO2 + Phosphopantetheine  (cytosol)
   Genes: SHI37295.1

5. ATP:pantetheine-4'-phosphate adenylyltransferase, EC 2.7.7.3
   Phosphopantetheine + ATP → PPi + Dephospho-CoA  (cytosol)
   Genes: SHI93240.1

6. ATP:dephospho-CoA 3'-phosphotransferase, EC 2.7.1.24
   Dephospho-CoA + ATP → ADP + CoA + H+  (cytosol)
   Genes: SHI32117.1

7. (R)-4'-Phosphopantothenate:L-cysteine ligase, EC 6.3.2.5, 6.3.2.51
   ATP + L-Cysteine + 4-phosphopantothenate → PPi + AMP + 2 H+ + (R)-4'-Phosphopantothenoyl-L-cysteine  (cytosol)
   Genes: SHI37295.1

8. ATP:pantothenate 4'-phosphotransferase, EC 2.7.1.33
   N-Pantothenoylcysteine + ATP → ADP + H+ + (R)-4'-Phosphopantothenoyl-L-cysteine  (cytosol)
   Genes: SHJ49436.1

9. (R)-Pantoate:NADP+ 2-oxidoreductase, EC 1.1.1.169
   Pantoate + NADP ⇌ 2-Dehydropantoate + NADPH + H+  (cytosol)
   Genes: SHJ46851.1

10. 5,10-Methylenetetrahydrofolate:3-methyl-2-oxobutanoate hydroxymethyltransferase, EC 2.1.2.11
   H2O + 3-Methyl-2-oxobutanoate + 5-10-Methylenetetrahydrofolate ⇌ Tetrahydrofolate + 2-Dehydropantoate  (cytosol)
   Genes: SHI37410.1

11. ATP:pantothenate 4'-phosphotransferase, EC 2.7.1.33, 2.7.1.34
   Pantetheine + ATP → ADP + H+ + Phosphopantetheine  (cytosol)
   Genes: SHJ49436.1

12. 2,3-Dihydroxy-3-methylbutanoate:NADP+ oxidoreductase (isomerizing), EC 1.1.1.86
   ALCTT + NADPH + H+ ⇌ NADP + 2,3-Dihydroxy-isovalerate  (cytosol)
   Genes: SHJ05174.1

13. 2,3-Dihydroxy-3-methylbutanoate hydro-lyase, EC 4.2.1.9
   2,3-Dihydroxy-isovalerate → 3-Methyl-2-oxobutanoate + H2O  (cytosol)
   Genes: SHI55731.1